One subsystem of AGORA 1.03 Enterobacter aerogenes KCTC 2190, a genome-scale metabolic model of Enterobacter aerogenes KCTC 2190: 28 reactions and 36 genes.

- FAD + D-gluconate -> 2-Dehydro-D-gluconate + FADH2 in the cytosol. gluconate 2-dehydrogenase (acceptor), encoded by g.55.peg.2739 or g.55.peg.2892 or g.55.peg.2398.
- ATP + 2-deoxy-D-ribose -> 2-deoxy-D-ribose 5-phosphate(2-) + ADP + H+ in the cytosol. Deoxyribokinase (EC 2.7.1.15), encoded by g.55.peg.471 or g.55.peg.611.
- 2-deoxy-D-ribose 5-phosphate(2-) <-> acetaldehyde + Glyceraldehyde 3-phosphate in the cytosol. 2-Deoxy-D-ribose-5-phosphate acetaldehyde-lyase, encoded by g.55.peg.1574.
- Glyceraldehyde 3-phosphate + Sedoheptulose 7-phosphate <-> D-Erythrose 4-phosphate + D-Fructose 6-phosphate in the cytosol. Transaldolase (EC 2.2.1.2), encoded by 1028307.3.peg.1516 or 1028307.3.peg.2133 or 1028307.3.peg.82.
- Sedoheptulose 1,7-bisphosphate <-> Dihydroxyacetone phosphate + D-Erythrose 4-phosphate in the cytosol. Sedoheptulose 1,7-bisphosphate D-glyceraldehyde-3-phosphate-lyase (EC 4.1.2, 4.1.2.13), encoded by g.55.peg.4278 or g.55.peg.4353.
- D-Erythrose 4-phosphate + D-xylulose 5-phosphate(2-) <-> D-Fructose 6-phosphate + Glyceraldehyde 3-phosphate in the cytosol. Transketolase (EC 2.2.1.1), encoded by 1028307.3.peg.2716 or 1028307.3.peg.2717 or 1028307.3.peg.590 or 1028307.3.peg.83.
- alpha-D-Ribose 5-phosphate + D-xylulose 5-phosphate(2-) <-> Glyceraldehyde 3-phosphate + Sedoheptulose 7-phosphate in the cytosol. Transketolase (EC 2.2.1.1), encoded by 1028307.3.peg.2716 or 1028307.3.peg.2717 or 1028307.3.peg.590 or 1028307.3.peg.83.
- ATP + Sedoheptulose 7-phosphate -> ADP + H+ + Sedoheptulose 1,7-bisphosphate in the cytosol. ATPSedoheptulose 7-phosphate 1-phosphotransferase (EC 2.7.1, 2.7.1.11), encoded by g.55.peg.731.
- 2-Deoxy-D-ribose 1-phosphate <-> 2-deoxy-D-ribose 5-phosphate(2-) in the cytosol. 2-Deoxy-D-Ribose 1-Phosphate 1, 5-Phosphomutase Ec:5.4.2.7, encoded by g.55.peg.1364.
- beta-D-glucose 6-phosphate + NADP+ <-> 6-phospho-D-glucono-1,5-lactone + H+ + NADPH in the cytosol. beta-D-Glucose-6-phosphateNADP+ 1-oxoreductase (EC 1.1.1.363, 1.1.1.49), encoded by 1028307.3.peg.4519.
- D-Glucose 6-phosphate + NADP+ <-> 6-phospho-D-glucono-1,5-lactone + H+ + NADPH in the cytosol. Glucose 6-Phosphate Dehydrogenase (EC 1.1.1.363, 1.1.1.49), encoded by 1028307.3.peg.4519.
- 6-phospho-D-glucono-1,5-lactone + H2O -> 6-Phospho-D-gluconate + H+ in the cytosol. 6-Phosphogluconolactonase (EC 3.1.1.31), encoded by 1028307.3.peg.2865.
- 6-Phospho-D-gluconate -> 2-Dehydro-3-deoxy-D-gluconate 6-phosphate + H2O in the cytosol. 6-phosphogluconate dehydratase (EC 4.2.1.12), encoded by 1028307.3.peg.4518.
- 2-Dehydro-3-deoxy-D-gluconate 6-phosphate -> Glyceraldehyde 3-phosphate + pyruvate in the cytosol. 2-dehydro-3-deoxy-phosphogluconate aldolase (EC 4.1.2.14, 4.1.2.55), no gene assigned.
- 6-Phospho-D-gluconate + NADP+ -> CO2 + NADPH + D-ribulose 5-phosphate(2-) in the cytosol. Phosphogluconate Dehydrogenase (EC 1.1.1.351, 1.1.1.44), encoded by 1028307.3.peg.4652.
- D-ribulose 5-phosphate(2-) <-> D-xylulose 5-phosphate(2-) in the cytosol. Ribulose 5-Phosphate 3-Epimerase (EC 5.1.3.1), encoded by (g.55.peg.993 or g.55.peg.3379) or g.55.peg.4811.
- alpha-D-Ribose 5-phosphate <-> D-ribulose 5-phosphate(2-) in the cytosol. Ribose-5-Phosphate Isomerase (EC 5.3.1.6), encoded by 1028307.3.peg.582.
- 6-Phospho-D-gluconate + NAD+ -> CO2 + NADH + D-ribulose 5-phosphate(2-) in the cytosol. phosphogluconate dehydrogenase, NAD-dependent, encoded by g.55.peg.4029.
- D-glucose [extracellular space] + H2O [extracellular space] + Ubiquinone-8 [cytosol] -> D-gluconate [extracellular space] + H+ [extracellular space] + Ubiquinol-8 [cytosol]. Glucose dehydrogenase (ubiquinone-8 as acceptor), encoded by g.55.peg.2462 or g.55.peg.1903.
- ATP + D-gluconate -> 6-Phospho-D-gluconate + ADP + H+ in the cytosol. gluconokinase (EC 2.7.1.12), encoded by g.55.peg.2 or g.55.peg.2.
- beta D-glucose + Menaquinone 8 <-> Gluconolactone + Menaquinol 8 in the cytosol. beta-D-Glucose:quinone 1-oxoreductase (menaquinone), encoded by 1028307.3.peg.2285.
- beta D-glucose + Ubiquinone-8 <-> Gluconolactone + Ubiquinol-8 in the cytosol. beta-D-Glucose:quinone 1-oxoreductase (ubiquinone), encoded by 1028307.3.peg.2285.
- alpha-D-Ribose 1-phosphate <-> alpha-D-Ribose 5-phosphate in the cytosol. Phosphopentomutase (EC 5.4.2, 5.4.2.2, 5.4.2.7), encoded by g.55.peg.1364.
- ATP + alpha-D-Ribose 5-phosphate <-> AMP + H+ + 5-Phospho-alpha-D-ribose 1-diphosphate in the cytosol. Phosphoribosylpyrophosphate Synthetase (EC 2.7.6.1), encoded by g.55.peg.2679.
- ATP + D-ribose -> ADP + H+ + alpha-D-Ribose 5-phosphate in the cytosol. Ribokinase (EC 2.7.1.15), encoded by g.55.peg.611 or g.55.peg.471.
- ATP + D-ribulose -> ADP + H+ + D-ribulose 5-phosphate(2-) in the cytosol. D-Ribulokinase, encoded by g.55.peg.1523 or g.55.peg.4651 or g.55.peg.4284.
- ATP + L-Ribulose -> ADP + H+ + L-Ribulose 5-phosphate in the cytosol. L-ribulokinase (L-ribulose) (EC 2.7.1.16), encoded by g.55.peg.1523.
- ATP + D-xylulose -> ADP + H+ + D-xylulose 5-phosphate(2-) in the cytosol. Xylulokinase (EC 2.7.1.17), encoded by g.55.peg.4054 or g.55.peg.339.

Subsystem: Pentose phosphate pathway